A KEGG organism pathway
Organism: Paenibacillus spongiae (Prokaryotes > Bacteria > Bacilli > Paenibacillus) (part 2 of 2)
Derived from the reference map by orthology, which does not show that the pathway is active here.

Further reactions
  Pyruvate <=> Phosphoenolpyruvate. ATP + Pyruvate <=> ADP + Phosphoenolpyruvate (R00200, EC 2.7.1.40). Catalysed by pyruvate kinase: pyk (L1F29_08785).
  Phosphonoacetaldehyde <=> Acetaldehyde. Phosphonoacetaldehyde + H2O <=> Acetaldehyde + Orthophosphate (R00747, EC 3.11.1.1). Catalysed by phosphonoacetaldehyde hydrolase: L1F29_32375.
  Pyruvate <=> Acetyl-CoA. Pyruvate + CoA + NAD+ <=> Acetyl-CoA + CO2 + NADH + H+ (R00209, EC 1.2.1.104). Catalysed by pyruvate dehydrogenase E1 component subunit alpha: pdhA (L1F29_19530); pyruvate dehydrogenase E1 component subunit beta: L1F29_19525; dihydrolipoyl dehydrogenase: lpdA (L1F29_11050), lpdA (L1F29_19515); pyruvate dehydrogenase E2 component (dihydrolipoyllysine-residue acetyltransferase): L1F29_14525, L1F29_19520.
  Pyruvate <=> Acetyl-CoA. Acetyl-CoA + Formate <=> CoA + Pyruvate (R00212, EC 2.3.1.54). Catalysed by formate C-acetyltransferase: pflB (L1F29_18705).
  Pyruvate + Succinate semialdehyde <=> 2,4-Dihydroxyhept-2-enedioate. Succinate semialdehyde + Pyruvate <=> 2,4-Dihydroxyhept-2-enedioate (R01647, EC 4.1.2.52). Catalysed by 4-hydroxy-2-oxoheptanedioate aldolase: L1F29_01780.
  (S)-3-Hydroxybutanoyl-CoA <=> Acetoacetyl-CoA. (S)-3-Hydroxybutanoyl-CoA + NADP+ <=> Acetoacetyl-CoA + NADPH + H+ (R01976, EC 1.1.1.157). Catalysed by 3-hydroxybutyryl-CoA dehydrogenase: L1F29_11700, L1F29_12885, L1F29_14950.
  L-Glutamate <=> L-Glutamine. 2 L-Glutamate + NADP+ <=> L-Glutamine + 2-Oxoglutarate + NADPH + H+ (R00114, EC 1.4.1.13). Catalysed by glutamate synthase (NADPH) large chain: gltB; glutamate synthase (NADPH) small chain: L1F29_19495.
  L-Glutamate <=> 2-Oxoglutarate. L-Glutamate + NAD+ + H2O <=> 2-Oxoglutarate + Ammonia + NADH + H+ (R00243, EC 1.4.1.2, 1.4.1.3). Catalysed by glutamate dehydrogenase: L1F29_11325; glutamate dehydrogenase (NAD(P)+): L1F29_14180.
  2-Oxoglutarate <=> Succinyl-CoA. 2-Oxoglutarate + CoA + NAD+ <=> Succinyl-CoA + CO2 + NADH + H+ (R08549, EC 1.2.1.105). Catalysed by 2-oxoglutarate dehydrogenase E1 component: L1F29_13165; dihydrolipoyl dehydrogenase: lpdA; 2-oxoglutarate dehydrogenase E2 component (dihydrolipoamide succinyltransferase): odhB (L1F29_13170).
  L-Glutamate <=> L-Glutamyl-tRNA(Glu). tRNA(Glu) + L-Glutamate + ATP <=> L-Glutamyl-tRNA(Glu) + Diphosphate + AMP (R05578, EC 6.1.1.17). Catalysed by glutamyl-tRNA synthetase: gluQRS (L1F29_12585), gltX (L1F29_26365).
  L-Glutamyl-tRNA(Glu) <=> (S)-4-Amino-5-oxopentanoate. L-Glutamyl-tRNA(Glu) + NADPH + H+ <=> (S)-4-Amino-5-oxopentanoate + tRNA(Glu) + NADP+ (R04109, EC 1.2.1.70). Catalysed by glutamyl-tRNA reductase: hemA (L1F29_22110).
  (S)-4-Amino-5-oxopentanoate <=> 5-Aminolevulinate. 5-Aminolevulinate <=> (S)-4-Amino-5-oxopentanoate (R02272, EC 5.4.3.8). Catalysed by glutamate-1-semialdehyde 2,1-aminomutase: L1F29_03240, L1F29_20185, hemL (L1F29_22080), L1F29_23770.
  5-Aminolevulinate <=> Porphobilinogen. 2 5-Aminolevulinate <=> Porphobilinogen + 2 H2O (R00036, EC 4.2.1.24). Catalysed by porphobilinogen synthase: hemB (L1F29_22085).
  Porphobilinogen <=> Hydroxymethylbilane. 4 Porphobilinogen + H2O <=> Hydroxymethylbilane + 4 Ammonia (R00084, EC 2.5.1.61). Catalysed by hydroxymethylbilane synthase: hemC (L1F29_22095).
  Hydroxymethylbilane <=> Uroporphyrinogen III. Hydroxymethylbilane <=> Uroporphyrinogen III + H2O (R03165, EC 4.2.1.75). Catalysed by uroporphyrinogen-III synthase: L1F29_16505; uroporphyrinogen III methyltransferase / synthase: cobA (L1F29_22090).
  Uroporphyrinogen III <=> Precorrin 2. 2 S-Adenosyl-L-methionine + Uroporphyrinogen III <=> 2 S-Adenosyl-L-homocysteine + Precorrin 2 (R03194, EC 2.1.1.107). Catalysed by uroporphyrinogen III methyltransferase / synthase: cobA.
  3-Phospho-D-glycerate <=> 3-Phosphonooxypyruvate. 3-Phospho-D-glycerate + NAD+ <=> 3-Phosphonooxypyruvate + NADH + H+ (R01513, EC 1.1.1.95). Catalysed by D-3-phosphoglycerate dehydrogenase / 2-oxoglutarate reductase: L1F29_02250, serA (L1F29_11280), L1F29_14540, L1F29_29720.
  Glycerone phosphate <=> Methylglyoxal. Glycerone phosphate <=> Methylglyoxal + Orthophosphate (R01016, EC 4.2.3.3). Catalysed by methylglyoxal synthase: mgsA (L1F29_01560), mgsA (L1F29_11625).
  D-Ribose 5-phosphate <=> 5-Phospho-alpha-D-ribose 1-diphosphate. ATP + D-Ribose 5-phosphate <=> AMP + 5-Phospho-alpha-D-ribose 1-diphosphate (R01049, EC 2.7.6.1). Catalysed by ribose-phosphate pyrophosphokinase: L1F29_01465, L1F29_13695.
  D-Lysine <=> 6-Amino-2-oxohexanoate. D-Lysine + 2-Oxo acid <=> 6-Amino-2-oxohexanoate + D-Amino acid (R02851, EC 2.6.1.21). Catalysed by D-alanine transaminase: dat (L1F29_15550).
  L-Serine <=> O-Acetyl-L-serine. L-Serine + Acetyl-CoA <=> O-Acetyl-L-serine + CoA (R00586, EC 2.3.1.30). Catalysed by serine O-acetyltransferase: cysE (L1F29_31360).
  Hydrogen sulfide + O-Acetyl-L-serine <=> Acetate + L-Cysteine. O-Acetyl-L-serine + Hydrogen sulfide <=> L-Cysteine + Acetate (R00897, EC 2.5.1.47). Catalysed by cysteine synthase: cysK (L1F29_00340), cysK (L1F29_03365), cysK (L1F29_25185).
  L-Serine <=> 5,10-Methylenetetrahydromethanopterin. L-Serine + 5,6,7,8-Tetrahydromethanopterin <=> 5,10-Methylenetetrahydromethanopterin + Glycine + H2O (R09099, EC 2.1.2.1). Catalysed by glycine hydroxymethyltransferase: L1F29_32010.
  2-Phospho-D-glycerate <=> 3-Phospho-D-glycerate (R01518, EC 5.4.2.11, 5.4.2.12). Catalysed by 2,3-bisphosphoglycerate-dependent phosphoglycerate mutase: L1F29_26945, L1F29_29165; 2,3-bisphosphoglycerate-independent phosphoglycerate mutase: gpmI (L1F29_01545).
  alpha-D-Glucose 6-phosphate <=> beta-D-Fructose 6-phosphate (R02740, EC 5.3.1.9). Catalysed by glucose-6-phosphate isomerase: L1F29_06330, L1F29_16800.
  Homogentisate <=> 4-Maleylacetoacetate. Homogentisate + Oxygen <=> 4-Maleylacetoacetate (R02519, EC 1.13.11.5). Catalysed by homogentisate 1,2-dioxygenase: L1F29_01750.
  4-Hydroxybenzoate <=> Phenol. 4-Hydroxybenzoate <=> Phenol + CO2 (R01238, EC 4.1.1.61). Catalysed by flavin prenyltransferase: L1F29_11465.
  2,3-Dihydroxytoluene <=> 2-Hydroxy-6-keto-2,4-heptadienoate. 2,3-Dihydroxytoluene + Oxygen <=> 2-Hydroxy-6-keto-2,4-heptadienoate (R04089, EC 1.13.11.2). Catalysed by catechol 2,3-dioxygenase: L1F29_24980.
  Formaldehyde <=> Formate. Formaldehyde + NAD+ + H2O <=> Formate + NADH + H+ (R00604, EC 1.2.1.46). Catalysed by glutathione-independent formaldehyde dehydrogenase: fdhA (L1F29_30090).
  D-Gluconic acid <=> 6-Phospho-D-gluconate. ATP + D-Gluconic acid <=> ADP + 6-Phospho-D-gluconate (R01737, EC 2.7.1.12). Catalysed by gluconokinase: L1F29_20780.
  D-Gluconic acid <=> 2-Keto-D-gluconic acid. D-Gluconic acid + NADP+ <=> 2-Keto-D-gluconic acid + NADPH + H+ (R01739, EC 1.1.1.215). Catalysed by glyoxylate/hydroxypyruvate/2-ketogluconate reductase: L1F29_14000.
  D-Gluconic acid <=> 2-Keto-D-gluconic acid. D-Gluconic acid + FAD <=> 2-Keto-D-gluconic acid + FADH2 (R01741, EC 1.1.99.3). Catalysed by gluconate 2-dehydrogenase alpha chain: L1F29_02725; gluconate 2-dehydrogenase gamma chain: L1F29_02730.
  2-Dehydro-3-deoxy-D-gluconate <=> (4S)-4,6-Dihydroxy-2,5-dioxohexanoate. 2-Dehydro-3-deoxy-D-gluconate + NAD+ <=> (4S)-4,6-Dihydroxy-2,5-dioxohexanoate + NADH + H+ (R01542, EC 1.1.1.127). Catalysed by 2-dehydro-3-deoxy-D-gluconate 5-dehydrogenase: kduD (L1F29_24285).
  L-Aspartate 4-semialdehyde <=> (2S,4S)-4-Hydroxy-2,3,4,5-tetrahydrodipicolinate. L-Aspartate 4-semialdehyde + Pyruvate <=> (2S,4S)-4-Hydroxy-2,3,4,5-tetrahydrodipicolinate + H2O (R10147, EC 4.3.3.7). Catalysed by 4-hydroxy-tetrahydrodipicolinate synthase: L1F29_09200, dapA (L1F29_12310), L1F29_15360, dapA (L1F29_28995), L1F29_29895.
  Ectoine <=> 5-Hydroxyectoine. Ectoine + 2-Oxoglutarate + Oxygen <=> 5-Hydroxyectoine + Succinate + CO2 (R08050, EC 1.14.11.55). Catalysed by ectoine hydroxylase: thpD (L1F29_15935), L1F29_27085.
  (2S,3S)-2-Acetamido-3-hydroxy-4-aminobutyrate <=> 4-Amino-L-allothreonine. (2S,3S)-2-Acetamido-3-hydroxy-4-aminobutyrate + H2O <=> 4-Amino-L-allothreonine + Acetate (R13639, EC 3.5.1.125). Catalysed by N2-acetyl-L-2,4-diaminobutanoate deacetylase: L1F29_06310.
  3-Hydroxypimeloyl-CoA <=> 3-Oxopimeloyl-CoA. 3-Hydroxypimeloyl-CoA + NAD+ <=> 3-Oxopimeloyl-CoA + NADH + H+ (R05305, EC 1.1.1.35). Catalysed by 3-hydroxyacyl-CoA dehydrogenase: L1F29_02985.
  3-Oxopimeloyl-CoA <=> Glutaryl-CoA. 3-Oxopimeloyl-CoA + CoA <=> Glutaryl-CoA + Acetyl-CoA (R05586, EC 2.3.1.16). Catalysed by acetyl-CoA acyltransferase: L1F29_02990.
  Ammonia <=> L-Glutamine. ATP + L-Glutamate + Ammonia <=> ADP + Orthophosphate + L-Glutamine (R00253, EC 6.3.1.2). Catalysed by glutamine synthetase: glnA (L1F29_08285), glnA (L1F29_19705).
  Acrylic acid <=> Acrylamide. Acrylic acid + Ammonia <=> Acrylamide + H2O (R05551, EC 3.5.1.4). Catalysed by amidase: L1F29_28420, L1F29_30365.
  3'-Phosphoadenylyl sulfate <=> Adenylyl sulfate. 3'-Phosphoadenylyl sulfate + H2O <=> Adenylyl sulfate + Orthophosphate (R00508, EC 3.1.3.7). Catalysed by bifunctional oligoribonuclease and PAP phosphatase NrnA: L1F29_12250.
  O-Succinyl-L-homoserine + Hydrogen sulfide <=> L-Homocysteine + Succinate (R01288, EC 2.5.1.48). Catalysed by cystathionine gamma-synthase: L1F29_08165.
  Thiosulfate <=> Sulfite. Thiosulfate + Cyanide ion <=> Sulfite + Thiocyanate (R01931, EC 2.8.1.1). Catalysed by thiosulfate/3-mercaptopyruvate sulfurtransferase: L1F29_00580.
  D-Glucose 1-phosphate <=> UDP-glucose. UTP + D-Glucose 1-phosphate <=> Diphosphate + UDP-glucose (R00289, EC 2.7.7.9). Catalysed by UTP--glucose-1-phosphate uridylyltransferase: galU (L1F29_03105), galU (L1F29_07225), galU (L1F29_20870), galU (L1F29_27435).
  UDP-glucose <=> UDP-glucuronate. UDP-glucose + H2O + 2 NAD+ <=> UDP-glucuronate + 2 NADH + 2 H+ (R00286, EC 1.1.1.22). Catalysed by UDPglucose 6-dehydrogenase: L1F29_07280, L1F29_20865, L1F29_24725, L1F29_27380.
  Ethanol <=> Acetaldehyde. Ethanol + NAD+ <=> Acetaldehyde + NADH + H+ (R00754, EC 1.1.1.1). Catalysed by acetaldehyde dehydrogenase / alcohol dehydrogenase: adhE.
  D-Fructose 1-phosphate <=> Glycerone phosphate. D-Fructose 1-phosphate <=> Glycerone phosphate + D-Glyceraldehyde (R02568, EC 4.1.2.13). Catalysed by fructose-bisphosphate aldolase, class I: L1F29_19910; fructose-bisphosphate aldolase, class II: fba, L1F29_03575, L1F29_22855.
  alpha-D-Glucose <=> beta-D-Glucose (R01602, EC 5.1.3.3). Catalysed by aldose 1-epimerase: L1F29_24190.
  D-Glucono-1,5-lactone <=> D-Gluconic acid. D-Glucono-1,5-lactone + H2O <=> D-Gluconic acid (R01519, EC 3.1.1.17). Catalysed by gluconolactonase: L1F29_26635.
  beta-D-Glucose <=> beta-D-Glucose 6-phosphate. ATP + beta-D-Glucose <=> ADP + beta-D-Glucose 6-phosphate (R01600, EC 2.7.1.2). Catalysed by glucokinase: L1F29_01480, L1F29_02445, L1F29_10725, L1F29_21215, L1F29_27290.
  alpha-D-Glucose <=> alpha-D-Glucose 6-phosphate. ATP + alpha-D-Glucose <=> ADP + alpha-D-Glucose 6-phosphate (R01786, EC 2.7.1.2). Catalysed by glucokinase: L1F29_01480, L1F29_02445, L1F29_10725, L1F29_21215, L1F29_27290.
  D-Glucose 1-phosphate <=> alpha-D-Glucose 6-phosphate (R00959, EC 5.4.2.2). Catalysed by phosphoglucomutase: L1F29_31820.
  Butanal <=> Butanoyl-CoA. Butanal + CoA + NAD+ <=> Butanoyl-CoA + NADH + H+ (R01172, EC 1.2.1.10). Catalysed by acetaldehyde dehydrogenase (acetylating): L1F29_01045; acetaldehyde dehydrogenase / alcohol dehydrogenase: adhE.
  Butanoyl-CoA <=> Crotonoyl-CoA. Butanoyl-CoA + NAD+ <=> Crotonoyl-CoA + NADH + H+ (R01171, EC 1.3.1.44). Catalysed by enoyl-[acyl-carrier protein] reductase / trans-2-enoyl-CoA reductase (NAD+): L1F29_17135.
  Butanoyl-CoA <=> Crotonoyl-CoA. Butanoyl-CoA + FAD <=> FADH2 + Crotonoyl-CoA (R01175, EC 1.3.8.1). Catalysed by butyryl-CoA dehydrogenase: L1F29_12875.
  myo-Inositol <=> 2,4,6/3,5-Pentahydroxycyclohexanone. myo-Inositol + NAD+ <=> 2,4,6/3,5-Pentahydroxycyclohexanone + NADH + H+ (R01183, EC 1.1.1.18). Catalysed by myo-inositol 2-dehydrogenase / D-chiro-inositol 1-dehydrogenase: L1F29_04280, iolG (L1F29_06115), L1F29_23160, L1F29_24265, L1F29_32475.
  2,4,6/3,5-Pentahydroxycyclohexanone <=> 3D-3,5/4-Trihydroxycyclohexane-1,2-dione. 2,4,6/3,5-Pentahydroxycyclohexanone <=> 3D-3,5/4-Trihydroxycyclohexane-1,2-dione + H2O (R02782, EC 4.2.1.44). Catalysed by inosose dehydratase: L1F29_05375, iolE (L1F29_06100), L1F29_15785, L1F29_19105.
  3D-3,5/4-Trihydroxycyclohexane-1,2-dione <=> 5-Deoxy-D-glucuronate. 3D-3,5/4-Trihydroxycyclohexane-1,2-dione + H2O <=> 5-Deoxy-D-glucuronate (R08603, EC 3.7.1.22). Catalysed by 3D-(3,5/4)-trihydroxycyclohexane-1,2-dione acylhydrolase (decyclizing): iolD (L1F29_06095).
  5-Deoxy-D-glucuronate <=> 2-Deoxy-5-keto-D-gluconic acid (R08503, EC 5.3.1.30). Catalysed by 5-deoxy-glucuronate isomerase: iolB (L1F29_06120).
  2-Deoxy-5-keto-D-gluconic acid <=> 2-Deoxy-5-keto-D-gluconic acid 6-phosphate. 2-Deoxy-5-keto-D-gluconic acid + ATP <=> 2-Deoxy-5-keto-D-gluconic acid 6-phosphate + ADP (R05661, EC 2.7.1.92). Catalysed by 5-dehydro-2-deoxygluconokinase: iolC (L1F29_06105).
  D-Glucuronate <=> D-Fructuronate (R01482, EC 5.3.1.12). Catalysed by glucuronate isomerase: uxaC.
  L-Homoserine <=> O-Phospho-L-homoserine. ATP + L-Homoserine <=> ADP + O-Phospho-L-homoserine (R01771, EC 2.7.1.39). Catalysed by homoserine kinase: thrB (L1F29_21945); homoserine kinase type II: L1F29_27090, L1F29_28315.
  O-Phospho-L-homoserine <=> L-Threonine. O-Phospho-L-homoserine + H2O <=> L-Threonine + Orthophosphate (R01466, EC 4.2.3.1). Catalysed by threonine synthase: thrC (L1F29_21950).
  L-Homoserine <=> L-Aspartate 4-semialdehyde. L-Homoserine + NAD+ <=> L-Aspartate 4-semialdehyde + NADH + H+ (R01773, EC 1.1.1.3). Catalysed by homoserine dehydrogenase: L1F29_21955.
  L-Homoserine <=> L-Aspartate 4-semialdehyde. L-Homoserine + NADP+ <=> L-Aspartate 4-semialdehyde + NADPH + H+ (R01775, EC 1.1.1.3). Catalysed by homoserine dehydrogenase: L1F29_21955.
  L-Homoserine <=> O-Succinyl-L-homoserine. Succinyl-CoA + L-Homoserine <=> CoA + O-Succinyl-L-homoserine (R01777, EC 2.3.1.46). Catalysed by homoserine O-succinyltransferase/O-acetyltransferase: metA (L1F29_08160).
  L-Rhamnose <=> L-Rhamnulose (R02437, EC 5.3.1.14). Catalysed by L-rhamnose isomerase: rhaA (L1F29_21420).
  L-Rhamnulose <=> L-Rhamnulose 1-phosphate. ATP + L-Rhamnulose <=> ADP + L-Rhamnulose 1-phosphate (R03014, EC 2.7.1.5). Catalysed by rhamnulokinase: L1F29_21415.
  L-Rhamnonate <=> 2-Dehydro-3-deoxy-L-rhamnonate. L-Rhamnonate <=> 2-Dehydro-3-deoxy-L-rhamnonate + H2O (R03774, EC 4.2.1.90). Catalysed by L-rhamnonate dehydratase: rhmD (L1F29_16550), L1F29_29115, L1F29_30055.
  epsilon-Caprolactone <=> 6-Hydroxyhexanoic acid. epsilon-Caprolactone + H2O <=> 6-Hydroxyhexanoic acid (R03751, EC 3.1.1.17). Catalysed by gluconolactonase: L1F29_26635.
  4-Hydroxyphenylacetate <=> 3,4-Dihydroxyphenylacetate. 4-Hydroxyphenylacetate + Oxygen + NADH + H+ <=> 3,4-Dihydroxyphenylacetate + NAD+ + H2O (R02698, EC 1.14.14.9). Catalysed by FAD reductase [NAD(P)H]: L1F29_06950.
  N-Succinyl-LL-2,6-diaminoheptanedioate <=> LL-2,6-Diaminoheptanedioate. N-Succinyl-LL-2,6-diaminoheptanedioate + H2O <=> Succinate + LL-2,6-Diaminoheptanedioate (R02734, EC 3.5.1.18). Catalysed by succinyl-diaminopimelate desuccinylase: L1F29_20175.
  LL-2,6-Diaminoheptanedioate <=> meso-2,6-Diaminoheptanedioate (R02735, EC 5.1.1.7). Catalysed by diaminopimelate epimerase: dapF (L1F29_20550).
  meso-2,6-Diaminoheptanedioate <=> L-Lysine. meso-2,6-Diaminoheptanedioate <=> L-Lysine + CO2 (R00451, EC 4.1.1.20). Catalysed by diaminopimelate decarboxylase: lysA (L1F29_11185).
  L-Fucose <=> L-Fuculose (R03163, EC 5.3.1.25, 5.3.1.3). Catalysed by L-fucose/D-arabinose isomerase: L1F29_22815.
  2-Carboxy-2,5-dihydro-5-oxofuran-2-acetate <=> 2-Oxo-2,3-dihydrofuran-5-acetate. 2-Carboxy-2,5-dihydro-5-oxofuran-2-acetate <=> 2-Oxo-2,3-dihydrofuran-5-acetate + CO2 (R03470, EC 4.1.1.44). Catalysed by 4-carboxymuconolactone decarboxylase: L1F29_24175.
  D-Allose 6-phosphate <=> D-Allulose 6-phosphate (R09030, EC 5.3.1.6). Catalysed by ribose 5-phosphate isomerase B: rpiB.
  7-Methyl-3-oxo-6-octenoyl-CoA <=> 5-Methylhex-4-enoyl-CoA + Acetyl-CoA. 7-Methyl-3-oxo-6-octenoyl-CoA + CoA <=> 5-Methylhex-4-enoyl-CoA + Acetyl-CoA (R08091, EC 2.3.1.16). Catalysed by acetyl-CoA acyltransferase: L1F29_02990.
  5-Methyl-3-oxo-4-hexenoyl-CoA <=> 3-Methylcrotonyl-CoA. 5-Methyl-3-oxo-4-hexenoyl-CoA + CoA <=> 3-Methylcrotonyl-CoA + Acetyl-CoA (R08095, EC 2.3.1.16). Catalysed by acetyl-CoA acyltransferase: L1F29_02990.
  2-Aminoethylphosphonate <=> Phosphonoacetaldehyde. 2-Aminoethylphosphonate + Pyruvate <=> Phosphonoacetaldehyde + L-Alanine (R04152, EC 2.6.1.37). Catalysed by 2-aminoethylphosphonate-pyruvate transaminase: phnW (L1F29_32380).
  O-Phospho-L-serine <=> 3-Phosphonooxypyruvate. O-Phospho-L-serine + 2-Oxoglutarate <=> 3-Phosphonooxypyruvate + L-Glutamate (R04173, EC 2.6.1.52). Catalysed by phosphoserine aminotransferase: serC (L1F29_08290).
  2,3,4,5-Tetrahydrodipicolinate <=> (2S,4S)-4-Hydroxy-2,3,4,5-tetrahydrodipicolinate. 2,3,4,5-Tetrahydrodipicolinate + NAD+ + H2O <=> (2S,4S)-4-Hydroxy-2,3,4,5-tetrahydrodipicolinate + NADH + H+ (R04198, EC 1.17.1.8). Catalysed by 4-hydroxy-tetrahydrodipicolinate reductase: dapB (L1F29_11620).
  2,3,4,5-Tetrahydrodipicolinate <=> (2S,4S)-4-Hydroxy-2,3,4,5-tetrahydrodipicolinate. 2,3,4,5-Tetrahydrodipicolinate + NADP+ + H2O <=> (2S,4S)-4-Hydroxy-2,3,4,5-tetrahydrodipicolinate + NADPH + H+ (R04199, EC 1.17.1.8). Catalysed by 4-hydroxy-tetrahydrodipicolinate reductase: dapB.
  N-Succinyl-LL-2,6-diaminoheptanedioate <=> N-Succinyl-2-L-amino-6-oxoheptanedioate. N-Succinyl-LL-2,6-diaminoheptanedioate + 2-Oxoglutarate <=> N-Succinyl-2-L-amino-6-oxoheptanedioate + L-Glutamate (R04475, EC 2.6.1.17). Catalysed by acetylornithine/N-succinyldiaminopimelate aminotransferase: L1F29_18890, L1F29_31575.
  3-Sulfocatechol <=> 2-Hydroxymuconate. 3-Sulfocatechol + Oxygen + H2O <=> 2-Hydroxymuconate + Sulfite (R07795, EC 1.13.11.2). Catalysed by catechol 2,3-dioxygenase: L1F29_24980.
  Chloroacetaldehyde <=> Chloroacetic acid. Chloroacetaldehyde + NAD+ + H2O <=> Chloroacetic acid + NADH + H+ (R05286, EC 1.2.1.3). Catalysed by aldehyde dehydrogenase (NAD+): L1F29_19315.
  trans-3-Chloro-2-propene-1-ol <=> trans-3-Chloroallyl aldehyde. trans-3-Chloro-2-propene-1-ol + NAD+ <=> trans-3-Chloroallyl aldehyde + NADH + H+ (R05233, EC 1.1.1.1). Catalysed by acetaldehyde dehydrogenase / alcohol dehydrogenase: adhE.
  trans-3-Chloroallyl aldehyde <=> trans-3-Chloroacrylic acid. trans-3-Chloroallyl aldehyde + H2O <=> trans-3-Chloroacrylic acid + 2 H+ (R05237, EC 1.2.1.3). Catalysed by aldehyde dehydrogenase (NAD+): L1F29_19315.
  cis-3-Chloro-2-propene-1-ol <=> cis-3-Chloroallyl aldehyde. cis-3-Chloro-2-propene-1-ol + NAD+ <=> cis-3-Chloroallyl aldehyde + NADH + H+ (R05234, EC 1.1.1.1). Catalysed by acetaldehyde dehydrogenase / alcohol dehydrogenase: adhE.
  cis-3-Chloroallyl aldehyde <=> cis-3-Chloroacrylic acid. cis-3-Chloroallyl aldehyde + H2O <=> cis-3-Chloroacrylic acid + 2 H+ (R05238, EC 1.2.1.3). Catalysed by aldehyde dehydrogenase (NAD+): L1F29_19315.
  3-Vinylcatechol <=> 2-Hydroxy-6-oxoocta-2,4,7-trienoate. 3-Vinylcatechol + Oxygen <=> 2-Hydroxy-6-oxoocta-2,4,7-trienoate (R05404, EC 1.13.11.2). Catalysed by catechol 2,3-dioxygenase: L1F29_24980.
  Benzoylacetyl-CoA <=> Benzoyl-CoA. Benzoylacetyl-CoA + CoA <=> Benzoyl-CoA + Acetyl-CoA (R05506, EC 2.3.1.16). Catalysed by acetyl-CoA acyltransferase: L1F29_02990.
  4-Chlorocatechol <=> 5-Chloro-2-hydroxymuconic semialdehyde. 4-Chlorocatechol + Oxygen <=> 5-Chloro-2-hydroxymuconic semialdehyde (R05406, EC 1.13.11.2). Catalysed by catechol 2,3-dioxygenase: L1F29_24980.
  D-Mannonate <=> 2-Dehydro-3-deoxy-D-gluconate. D-Mannonate <=> 2-Dehydro-3-deoxy-D-gluconate + H2O (R05606, EC 4.2.1.8). Catalysed by mannonate dehydratase: uxuA (L1F29_05620); mannonate dehydratase: L1F29_26640, L1F29_30775.
  1-Hydroxymethylnaphthalene <=> 1-Naphthaldehyde. 1-Hydroxymethylnaphthalene + NAD+ <=> 1-Naphthaldehyde + NADH + H+ (R06917, EC 1.1.1.1). Catalysed by acetaldehyde dehydrogenase / alcohol dehydrogenase: adhE.
  (2-Naphthyl)methanol <=> 2-Naphthaldehyde. (2-Naphthyl)methanol + NAD+ <=> 2-Naphthaldehyde + NADH + H+ (R06927, EC 1.1.1.1). Catalysed by acetaldehyde dehydrogenase / alcohol dehydrogenase: adhE.
  2-Phenylacetamide <=> Phenylacetic acid. 2-Phenylacetamide + H2O <=> Phenylacetic acid + Ammonia (R02540, EC 3.5.1.4). Catalysed by amidase: L1F29_28420, L1F29_30365.
  Phenylacetonitrile <=> Phenylacetic acid. Phenylacetonitrile + 2 H2O <=> Phenylacetic acid + Ammonia (R07855, EC 3.5.5.1). Catalysed by nitrilase: L1F29_15400.
  Benzonitrile <=> Benzoate. Benzonitrile + 2 H2O <=> Benzoate + Ammonia (R05591, EC 3.5.5.1). Catalysed by nitrilase: L1F29_15400.
  Benzamide <=> Benzoate. Benzamide + H2O <=> Benzoate + Ammonia (R05590, EC 3.5.1.4). Catalysed by amidase: L1F29_28420, L1F29_30365.
  2,4-Diamino-6-nitrotoluene <=> 2,4-Diamino-6-hydroxylaminotoluene (R08034, EC 1.2.7.1). Catalysed by pyruvate ferredoxin oxidoreductase alpha subunit: L1F29_19415; pyruvate ferredoxin oxidoreductase gamma subunit: L1F29_19420.
  L-Fucose <=> L-Fucono-1,5-lactone. L-Fucose + NAD+ <=> L-Fucono-1,5-lactone + NADH + H+ (R08926, EC 1.1.1.122). Catalysed by D-threo-aldose 1-dehydrogenase: L1F29_01600.
  L-Fucono-1,5-lactone <=> L-Fuconate. L-Fucono-1,5-lactone + H2O <=> L-Fuconate (R10689, EC 3.1.1.120). Catalysed by L-fucono-1,5-lactonase: L1F29_24150, L1F29_30115.
  1D-chiro-Inositol <=> 1-Keto-D-chiro-inositol. 1D-chiro-Inositol + NAD+ <=> 1-Keto-D-chiro-inositol + NADH + H+ (R09951, EC 1.1.1.369). Catalysed by myo-inositol 2-dehydrogenase / D-chiro-inositol 1-dehydrogenase: L1F29_04280, iolG, L1F29_23160, L1F29_24265, L1F29_32475.
  1-Keto-D-chiro-inositol <=> 2,4,6/3,5-Pentahydroxycyclohexanone (R09952, EC 5.3.99.11). Catalysed by 2-keto-myo-inositol isomerase: L1F29_12975.
  3,24-Dioxocholest-4-en-26-oyl-CoA <=> 3-Oxochol-4-en-24-oyl-CoA. 3,24-Dioxocholest-4-en-26-oyl-CoA + CoA <=> 3-Oxochol-4-en-24-oyl-CoA + Propanoyl-CoA (R13467, EC 2.3.1.16). Catalysed by acetyl-CoA acyltransferase: L1F29_02990.
  3,22-Dioxochol-4-en-24-oyl-CoA <=> 3-Oxopregnene-20-carboxyl-CoA. 3,22-Dioxochol-4-en-24-oyl-CoA + CoA <=> 3-Oxopregnene-20-carboxyl-CoA + Acetyl-CoA (R13471, EC 2.3.1.16). Catalysed by acetyl-CoA acyltransferase: L1F29_02990.
  3-[(3aS,4S,5R,7aS)-5-Hydroxy-7a-methyl-1-oxooctahydro-1H-inden-4-yl]-3-oxopropanoyl-CoA <=> (3aS,4S,5R,7aS)-5-Hydroxy-7a-methyl-1-oxooctahydro-1H-indene-4-carboxyl-CoA + Acetyl-CoA. 3-[(3aS,4S,5R,7aS)-5-Hydroxy-7a-methyl-1-oxooctahydro-1H-inden-4-yl]-3-oxopropanoyl-CoA + CoA <=> (3aS,4S,5R,7aS)-5-Hydroxy-7a-methyl-1-oxooctahydro-1H-indene-4-carboxyl-CoA + Acetyl-CoA (R13479, EC 2.3.1.16). Catalysed by acetyl-CoA acyltransferase: L1F29_02990.
  9-Carboxy-6-methyl-3,7-dioxononanoyl-CoA <=> 7-Carboxy-4-methyl-5-oxoheptanoyl-CoA. 9-Carboxy-6-methyl-3,7-dioxononanoyl-CoA + CoA <=> 7-Carboxy-4-methyl-5-oxoheptanoyl-CoA + Acetyl-CoA (R13483, EC 2.3.1.16). Catalysed by acetyl-CoA acyltransferase: L1F29_02990.

Other genes on the map
  kduI (L1F29_24295): 5-dehydro-4-deoxy-D-glucuronate isomerase [K01815; EC 5.3.1.17]
  fucU (L1F29_24155): L-fucose mutarotase [K02431; EC 5.1.3.29]
  L1F29_29655: cupin domain-containing protein [K26933; EC 4.2.99.25]

Name of this pathway: Microbial metabolism in diverse environments - Paenibacillus spongiae
KEGG pathway pspn01120

Modules complete in this genome
  Ectoine biosynthesis, aspartate => ectoine (M00033)
  Formaldehyde assimilation, ribulose monophosphate pathway (M00345)
  Pentose phosphate pathway (Pentose phosphate cycle) (M00004)
  Pentose phosphate pathway, oxidative phase, glucose-6P => ribulose-5P (M00006)
  Pentose phosphate pathway, non-oxidative phase, fructose-6P => ribose-5P (M00007)
  Assimilatory sulfate reduction, sulfate => H2S (M00176)
  Galacturonate degradation, bacteria, galacturonate => pyruvate + glyceraldehyde-3P (M00631)
  Phosphate acetyltransferase-acetate kinase pathway, acetyl-CoA => acetate (M00579)
  Pentose phosphate pathway, archaea, fructose-6P => ribose-5P (M00580)
  CAM (Crassulacean acid metabolism), dark (M00168)
  Methylcitrate cycle (M00982)
